Cysteine Metabolism in an organism or community that the file does not name
Subsystem of SRR9220660.asm1 (Gibbons-Lab/2021_microbiome_course_data), a genome-scale metabolic model of an organism or community that the file does not name. It holds 20 reactions and 38 genes.
The model file names no subsystems; reactions are grouped by the subsystem or pathway that their identifiers have in BiGG, VMH, KEGG or MetaCyc, so a group may be only a fragment of its pathway.

- 3-Sulfino-L-alanine + 2-Oxoglutarate + H+ <-> 3-Sulfinopyruvate + L-Glutamate in the cytosol. 3-sulfino-alanine transaminase (irreversible) (EC 2.6.1.1), encoded by k141_273_35 or k141_580_51 or k141_949_106.
- Cys Gly + H2O -> L-Cysteine + Glycine in the cytosol. Alanyl aminopeptidase (cys-gly) (EC 3.4.11.1, 3.4.11.2, 3.4.11.23, 3.4.13.-, 3.4.13.18), encoded by k141_1074_54 or k141_10_76 or k141_10_83 or k141_170_52 or k141_580_55 or k141_700_104 or (k141_170_52 and k141_761_313).
- L-Cysteine + H2O -> Hydrogen sulfide + Ammonium + Pyruvate in the cytosol. Cysteine Desulfhydrase (EC 4.4.1.1, 4.4.1.28, 4.4.1.8), encoded by k141_518_43 or k141_670_3 or k141_703_11 or k141_703_305 or k141_777_108.
- O-Acetyl-L-serine + Hydrogen sulfide -> Acetate + L-Cysteine + H+ in the cytosol. Cysteine synthase (EC 2.5.1.47, 2.5.1.65), encoded by k141_700_79 or k141_700_85.
- L-Cysteine <-> L-Alanine + Sulfur in the cytosol. Cysteine desulfurase, encoded by k141_10_83.
- 2-Oxoglutarate + L-Cysteine -> L-Glutamate + Mercaptopyruvate in the cytosol. Cysteine transaminase (EC 2.6.1.1, 2.6.1.3), encoded by k141_242_188 or k141_273_35 or k141_580_51 or k141_700_185 or k141_949_106.
- Hydrogen cyanide + Mercaptopyruvate -> H+ + Pyruvate + Thiocyanate in the cytosol. 3-mercaptopyruvate sulfurtransferase (EC 2.8.1.2), encoded by k141_10_74 or k141_703_146.
- O-Acetyl-L-serine + Hydrogen sulfide -> Acetate + L-Cysteine + H+ in the cytosol. Cysteine synthase (EC 2.5.1.47, 2.5.1.65), encoded by k141_700_85.
- 3-Sulfino-L-alanine + 2-Oxoglutarate + H+ -> 3-Sulfinopyruvate + L-Glutamate in the cytosol. ASPA2, encoded by k141_242_188.
- D-Cysteine + H2O -> Hydrogen sulfide + Ammonium + Pyruvate in the cytosol. D-cysteine desulfhydrase (EC 4.4.1.15), encoded by k141_703_305.
- ATP + GTP + H2O + Sulfate -> Adenosine 5'-phosphosulfate + GDP + Phosphate + Diphosphate in the cytosol. Sulfate adenyltransferase (EC 2.7.7.4), encoded by k141_463_247 and k141_463_248.
- Adenosine 5'-phosphosulfate + ATP -> ADP + H+ + 3'-Phosphoadenylyl sulfate in the cytosol. Adenylyl-sulfate kinase (EC 2.7.1.25), encoded by k141_463_248 or k141_463_249 or (k141_463_247 and k141_463_248).
- 3'-Phosphoadenylyl sulfate + Reduced thioredoxin -> 2 H+ + Adenosine 3',5'-bisphosphate + Sulfite + Oxidized thioredoxin in the cytosol. Phosphoadenylyl-sulfate reductase (thioredoxin) (EC 1.8.4.8), encoded by k141_110_6 or k141_242_186 or k141_391_14 or k141_463_236 or k141_839_66 or (k141_110_6 and k141_463_236) or (k141_463_236 and k141_839_66).
- H2O + Adenosine 3',5'-bisphosphate -> AMP + Phosphate in the cytosol. 3',5'-bisphosphate nucleotidase (EC 3.1.3.7, 3.1.3.97), encoded by k141_170_12 or k141_463_255.
- 5 H+ + 3 NADPH + Sulfite -> 3 H2O + Hydrogen sulfide + 3 NADP+ in the cytosol. Sulfite reductase (NADPH2) (EC 1.8.1.2), encoded by k141_463_234 or k141_463_235 or (k141_463_234 and k141_463_235).
- Glutaredoxin (reduced) + 3'-Phosphoadenylyl sulfate -> Glutaredoxin (oxidized) + 2 H+ + Adenosine 3',5'-bisphosphate + Sulfite in the cytosol. Phosphoadenylyl-sulfate reductase (glutaredoxin) (EC 1.8.4.8), encoded by k141_463_236 or k141_610_50 or k141_658_45 or k141_703_44 or (k141_152_22 and k141_463_236) or (k141_463_236 and k141_610_50) or (k141_463_236 and k141_658_45) or (k141_463_236 and k141_703_44).
- Acetyl-CoA + L-Serine <-> O-Acetyl-L-serine + CoA in the cytosol. Serine O-acetyltransferase (EC 2.3.1.30), encoded by k141_658_48.
- O-Acetyl-L-serine + Reduced thioredoxin + Thiosulfate -> Acetate + L-Cysteine + H+ + Sulfite + Oxidized thioredoxin in the cytosol. Cysteine synthase  Thiosulfate (EC 2.5.1.47, 2.5.1.49, 4.2.99.8), encoded by k141_700_79 or k141_700_85.
- O-Acetyl-L-serine + Thiosulfate -> Acetate + S-Sulfo-L-cysteine in the cytosol. O-acetyl-L-serine sulfhydrylase (EC 2.5.1.47), encoded by k141_700_79 or k141_700_85 or k141_777_108.
- 2 Reduced glutathione + S-Sulfo-L-cysteine -> L-Cysteine + Oxidized glutathione + H+ + Sulfite in the cytosol. S-sulfo-L-cysteine sulfite lyase, no gene assigned.

Genes: k141_273_35, k141_580_51, k141_949_106, k141_463_248, k141_463_249, k141_463_247, k141_700_79, k141_700_85, k141_1074_54, k141_10_76, k141_10_83, k141_170_52, k141_580_55, k141_700_104, k141_761_313, k141_242_188, k141_170_12, k141_463_255, k141_703_305, k141_518_43, k141_670_3, k141_703_11, k141_777_108, k141_700_185, k141_10_74, k141_703_146, k141_110_6, k141_242_186, k141_391_14, k141_463_236, k141_839_66, k141_610_50, k141_658_45, k141_703_44, k141_152_22, k141_658_48, k141_463_234, k141_463_235